S75_minglc_871_04-11-2021 (andreas-wagner-uzh/community-assembly-2022): Tryptophan metabolism
Organism: an organism or community that the file does not name
5 reactions.
The model file names no subsystems; reactions are grouped by the subsystem or pathway that their identifiers have in BiGG, VMH, KEGG or MetaCyc, so a group may be only a fragment of its pathway.

1. 2-Amino-3-carboxymuconate semialdehyde carboxy-lyase (R04323)
   2-Amino-3-carboxymuconate semialdehyde -> CO2 + 2-Aminomuconate semialdehyde  (cytosol)

2. 3-Hydroxy-L-kynurenine hydrolase (R02668)
   H2O + 3-Hydroxy-L-kynurenine -> L-Alanine + 3-Hydroxyanthranilate  (cytosol)

3. rxn12018 (R08168)
   NADPH + O2 + H+ + L-Cysteine + 3-Indoleacetaldoxime -> 2 H2O + NADP + S-(Indolylmethylthiohydroximoyl)-L-cysteine  (cytosol)

4. N-Formyl-L-kynurenine amidohydrolase (R01959)
   H2O + N-Formylkynurenine -> for + L-Kynurenine  (cytosol)

5. N-Formylanthranilate amidohydrolase (R00988)
   H2O + Formylanthranilate -> for + anth  (cytosol)